One subsystem of KBase model GCF_000185885.1, a genome-scale metabolic model of Staphylococcus pseudintermedius HKU10-03: 3 reactions and 3 genes.
The model file names no subsystems; reactions are grouped by the subsystem or pathway that their identifiers have in BiGG, VMH, KEGG or MetaCyc, so a group may be only a fragment of its pathway.

1. maltose glucohydrolase, EC 3.2.1.20
   H2O + Maltose -> 2 D-Glucose  (cytosol)
   Genes: SPSINT_RS12030

2. alpha,alpha-Trehalose-6-phosphate phosphoglucohydrolase, EC 3.2.1.122, 3.2.1.93
   H2O + Trehalose 6-phosphate <-> D-Glucose + D-glucose-6-phosphate  (cytosol)
   Genes: SPSINT_RS00675

3. Maltose-6'-phosphate 6-phosphoglucohydrolase, EC 3.2.1.122
   H2O + maltose-6-phosphate -> D-Glucose + D-glucose-6-phosphate  (cytosol)
   Genes: SPSINT_RS00460

Genes: SPSINT_RS12030, SPSINT_RS00675, SPSINT_RS00460

Subsystem: Starch and sucrose metabolism